One subsystem of output (mishakula-group/BioEMMA_article), a genome-scale metabolic model of an organism or community that the file does not name: 5 reactions and 6 genes.

reaction | equation | compartment | EC | gene rule | PMID
Glyoxylate:NADP+ oxidoreductase (CoA-oxalylating) | Glyoxalate + NADP + CoA <=> NADPH + Oxalyl-CoA | cytosol | 1.2.1.17 | BJKHBEAE_00242 | -
Succinyl-CoA:oxalate CoA-transferase | H+ + Oxalate + Succinyl-CoA <=> Succinate + Oxalyl-CoA | cytosol | 2.8.3.2 | BJKHBEAE_00930 or BJKHBEAE_00933 | -
oxalyl-CoA carboxy-lyase (formyl-CoA-forming) | H+ + Oxalyl-CoA => CO2 + Formyl-CoA | cytosol | 4.1.1.8 | BJKHBEAE_00931 | -
Formyl-CoA hydrolase | H2O + Formyl-CoA => 2 H+ + CoA + Formate | cytosol | 3.1.2.10 | - | -
Formate:NAD+ oxidoreductase | NAD + Formate => CO2 + NADH | cytosol | 1.17.1.9 | BJKHBEAE_03545 or BJKHBEAE_03864 | -

Subsystem: oxalate degradation III